1288121.0 (lanl/friendlyNets): Transport
Organism: Alistipes senegalensis
77 reactions and 65 genes.
The model file names no subsystems; reactions are grouped by the subsystem or pathway that their identifiers have in BiGG, VMH, KEGG or MetaCyc, so a group may be only a fragment of its pathway.

1. ADNt2r
   H+ [extracellular space] + Adenosine [extracellular space] <-> Adenosine [cytosol] + H+ [cytosol]
   Genes: UEA88165.1

2. Urea transport via facilitate diffusion
   Urea [extracellular space] <-> Urea [cytosol]
   Genes: UEA88466.1

3. hydrogenase (ubiquinone-8: 2 protons) (periplasm), EC 1.18.99.1
   H2 [cytosol] + Ubiquinone-8 [cytosol] + 2 H+ [cytosol] -> Ubiquinol-8 [cytosol] + 2 H+ [extracellular space]
   Genes: UEA86510.1

4. Lead (Pb+2) ABC transporter
   Pb [cytosol] + H2O [cytosol] + ATP [cytosol] -> Pb [extracellular space] + ADP [cytosol] + Phosphate [cytosol] + H+ [cytosol]
   Genes: UEA87612.1 or UEA87478.1 or UEA87793.1

5. deoxyuridine transport in via proton symport (periplasm)
   Deoxyuridine [extracellular space] + H+ [extracellular space] <-> Deoxyuridine [cytosol] + H+ [cytosol]
   Genes: UEA88165.1

6. phosphate ABC transporter permease protein
   PPi [cytosol] + H+ [cytosol] -> PPi [extracellular space] + H+ [extracellular space]
   Genes: UEA88720.1 or UEA88590.1 or UEA86843.1

7. Cadmium-translocating P-type ATPase, EC 3.6.3.3, 3.6.3.46, 3.A.3.-.-
   Cd2+ [cytosol] + H2O [cytosol] + ATP [cytosol] -> Cd2+ [extracellular space] + ADP [cytosol] + Phosphate [cytosol] + H+ [cytosol]
   Genes: UEA87612.1 or UEA87478.1 or UEA87793.1

8. cadminum transport out via antiport
   H+ [extracellular space] + K+ [extracellular space] + Cd2+ [cytosol] <-> H+ [cytosol] + K+ [cytosol] + Cd2+ [extracellular space]
   Genes: UEA88750.1

9. Cob(1)alamin transport via ABC system (periplasm), EC 3.6.3.33
   Cbl [extracellular space] + H2O [cytosol] + ATP [cytosol] -> Cbl [cytosol] + ADP [cytosol] + Phosphate [cytosol] + H+ [cytosol]
   Genes: UEA87338.1 or UEA87470.1 or UEA88525.1 or UEA88527.1 or UEA88526.1

10. INSt2r
   Inosine [extracellular space] + H+ [extracellular space] <-> H+ [cytosol] + Inosine [cytosol]
   Genes: UEA88165.1

11. Transport of cytidine, extracellular
   Cytidine [extracellular space] + H+ [extracellular space] <-> H+ [cytosol] + Cytidine [cytosol]
   Genes: UEA88165.1

12. calcium transport in/out via proton antiporter, EC 2.A.19.-.-
   Ca2+ [cytosol] + H+ [extracellular space] <-> Ca2+ [extracellular space] + H+ [cytosol]
   Genes: UEA86644.1

13. glycerol-3-phosphate transport in via proton symport
   Glycerol-3-phosphate [extracellular space] + H+ [extracellular space] <-> H+ [cytosol] + Glycerol-3-phosphate [cytosol]
   Genes: UEA86661.1 or UEA86816.1

14. Transport of thymidine, extracellular
   Thymidine [extracellular space] + H+ [extracellular space] <-> Thymidine [cytosol] + H+ [cytosol]
   Genes: UEA88165.1

15. L-arabinose transport via proton symport
   L-Arabinose [extracellular space] + H+ [extracellular space] <-> L-Arabinose [cytosol] + H+ [cytosol]
   Genes: UEA87863.1

16. chromate transport out via proton antiport, EC 2.A.51.-.-
   chromate [cytosol] + H+ [extracellular space] <-> chromate [extracellular space] + H+ [cytosol]
   Genes: UEA88168.1 or UEA88169.1

17. Ammonia transport via diffusion
   NH3 [extracellular space] <-> NH3 [cytosol]
   Genes: UEA88337.1

18. potassium irreversible transport via proton symporter, EC 2.A.37.-.-
   K+ [extracellular space] + H+ [extracellular space] <-> K+ [cytosol] + H+ [cytosol]
   Genes: UEA87197.1 or UEA88074.1

19. phosphate-transporting ATPase, EC 3.6.3.27, 3.A.1.7.-, 7.3.2.1
   Phosphate [extracellular space] + H2O [cytosol] + ATP [cytosol] -> ADP [cytosol] + 2 Phosphate [cytosol] + H+ [cytosol]
   Genes: UEA88439.1 or UEA85835.1 or UEA86808.1 or UEA87617.1

20. cytochrome oxidase bo3 (ubiquinol-8: 2.5 protons)
   0.5 O2 [cytosol] + 2.5 H+ [cytosol] + Ubiquinol-8 [cytosol] -> H2O [cytosol] + 2.5 H+ [extracellular space] + Ubiquinone-8 [cytosol]
   Genes: ((UEA87940.1 or UEA86509.1) and UEA86510.1) or UEA86544.1

21. Transport of deoxyadenosine, extracellular
   Deoxyadenosine [extracellular space] + H+ [extracellular space] <-> Deoxyadenosine [cytosol] + H+ [cytosol]
   Genes: UEA88165.1

22. Uridine permease
   Uridine [extracellular space] + H+ [extracellular space] <-> H+ [cytosol] + Uridine [cytosol]
   Genes: UEA88165.1

23. Hexadecanoate transport via proton symport
   Palmitate [extracellular space] + H+ [extracellular space] <-> Palmitate [cytosol] + H+ [cytosol]
   Genes: UEA86463.1

24. Transport of deoxycytidine, extracellular
   Deoxycytidine [extracellular space] + H+ [extracellular space] <-> H+ [cytosol] + Deoxycytidine [cytosol]
   Genes: UEA88165.1

25. D-xylose transport in via proton symport
   Xylose [extracellular space] + H+ [extracellular space] <-> H+ [cytosol] + Xylose [cytosol]
   Genes: UEA87863.1 or UEA87995.1

26. deoxyguanosine transport in via proton symport (periplasm)
   Deoxyguanosine [extracellular space] + H+ [extracellular space] <-> H+ [cytosol] + Deoxyguanosine [cytosol]
   Genes: UEA88165.1

27. D-glucuronate transport via proton symport, reversible, EC 2.A.1.14.-
   Glucuronate [extracellular space] + H+ [extracellular space] <-> Glucuronate [cytosol] + H+ [cytosol]
   Genes: UEA87670.1

28. NADH dehydrogenase (ubiquinone-8 & 3.5 protons), EC 1.6.5.3
   NADH [cytosol] + 4.5 H+ [cytosol] + Ubiquinone-8 [cytosol] <-> NAD [cytosol] + 3.5 H+ [extracellular space] + Ubiquinol-8 [cytosol]
   Genes: UEA88801.1 and UEA88422.1 and UEA88429.1 and UEA88427.1 and UEA88801.1 and UEA88428.1 and UEA88425.1 and UEA88424.1 and UEA88421.1 and UEA88426.1 and UEA88423.1

29. deoxyinosine transport in via proton symport (periplasm)
   Deoxyinosine [extracellular space] + H+ [extracellular space] <-> Deoxyinosine [cytosol] + H+ [cytosol]
   Genes: UEA88165.1

30. D-galacturonate transport via proton symport, reversible, EC 2.A.1.14.-
   D-Galacturonate [extracellular space] + H+ [extracellular space] <-> H+ [cytosol] + D-Galacturonate [cytosol]
   Genes: UEA87670.1

31. D-galactose transport in via proton symport
   Galactose [extracellular space] + H+ [extracellular space] <-> H+ [cytosol] + Galactose [cytosol]
   Genes: UEA87863.1

32. K(+)-importing ATPase, EC 3.6.3.10, 3.6.3.12, 7.2.2.d
   H2O [cytosol] + ATP [cytosol] + K+ [extracellular space] -> ADP [cytosol] + Phosphate [cytosol] + H+ [cytosol] + K+ [cytosol]
   Genes: UEA87465.1 or UEA87464.1 or UEA87466.1

33. iron (II) transport via diffusion (extracellular to periplasm)
   Fe2+ [cytosol] <-> Fe2+ [extracellular space]
   Genes: UEA87426.1

34. Inorganic phosphate transporter, EC 2.A.20.-.-
   Phosphate [cytosol] + H+ [cytosol] -> Phosphate [extracellular space] + H+ [extracellular space]
   Genes: UEA88720.1 or UEA88590.1 or UEA86843.1

35. Proton sodium antiport
   Na+ [extracellular space] + H+ [cytosol] <-> Na+ [cytosol] + H+ [extracellular space]
   Genes: UEA88843.1 or UEA86512.1 or UEA87996.1 or UEA88843.1 or UEA86512.1 or UEA87996.1 or UEA86376.1 or UEA86644.1 or UEA87068.1

36. Tetradecanoate transport via proton symport
   Myristic acid [extracellular space] + H+ [extracellular space] <-> Myristic acid [cytosol] + H+ [cytosol]
   Genes: UEA86463.1

37. cobalt (Co+2) transport via diffusion (extracellular to periplasm)
   Co2+ [cytosol] <-> Co2+ [extracellular space]
   Genes: UEA85770.1

38. Guanosine ion-coupled transport
   Guanosine [extracellular space] + H+ [extracellular space] <-> H+ [cytosol] + Guanosine [cytosol]
   Genes: UEA88165.1

39. Nitrate reductase (Ubiquinol-8) (periplasm), EC 1.7.99.4
   Nitrate [cytosol] + 2 H+ [cytosol] + Ubiquinol-8 [cytosol] -> Nitrite [cytosol] + H2O [cytosol] + 2 H+ [extracellular space] + Ubiquinone-8 [cytosol]
   Genes: UEA87220.1

40. Nitrate reductase cytochrome-c type (2 protons translocated)
   Cytochrome-C-red [cytosol] + 3 H+ [extracellular space] + Nitrate [cytosol] <-> Cytochrome-C-ox [cytosol] + H2O [cytosol] + Nitrite [cytosol]
   Genes: UEA87220.1

41. Mercury (Hg+2) ABC transporter (periplasm)
   Hg2+ [cytosol] + H2O [cytosol] + ATP [cytosol] -> Hg2+ [extracellular space] + ADP [cytosol] + Phosphate [cytosol] + H+ [cytosol]
   Genes: UEA87612.1 or UEA87478.1 or UEA87793.1

42. cytochrome oxidase bd (menaquinol-8: 2 protons) (periplasm)
   0.5 O2 [cytosol] + 2 H+ [cytosol] + Menaquinol 8 [cytosol] -> H2O [cytosol] + 2 H+ [extracellular space] + Menaquinone 8 [cytosol]
   Genes: UEA86510.1 or UEA86544.1 or UEA87940.1 or UEA86509.1

43. sulfate transport in via proton symport, EC 2.A.53.-.-
   Sulfate [extracellular space] + H+ [extracellular space] <-> Sulfate [cytosol] + H+ [cytosol]
   Genes: UEA86983.1

44. Vitamin ABC transport
   Vitamin B12 [extracellular space] + H2O [cytosol] + ATP [cytosol] -> Vitamin B12 [cytosol] + ADP [cytosol] + Phosphate [cytosol] + H+ [cytosol]
   Genes: UEA88526.1 or UEA88525.1 or UEA88527.1

45. Octadecanoate transport via proton symport
   ocdca [extracellular space] + H+ [extracellular space] <-> H+ [cytosol] + ocdca [cytosol]
   Genes: UEA86463.1

46. Potassium uptake, EC 1.A.1.-.-
   K+ [extracellular space] <-> K+ [cytosol]
   Genes: UEA87116.1

47. L-rhamnose transport via proton symport
   L-Rhamnose [extracellular space] + H+ [extracellular space] <-> H+ [cytosol] + L-Rhamnose [cytosol]
   Genes: UEA86862.1

48. adenine transport in via proton symport
   Adenine [extracellular space] + H+ [extracellular space] <-> H+ [cytosol] + Adenine [cytosol]
   Genes: UEA88165.1

49. Adenosylcobalamin transport via ABC system (periplasm), EC 3.6.3.33
   Calomide [extracellular space] + H2O [cytosol] + ATP [cytosol] -> ADP [cytosol] + Phosphate [cytosol] + H+ [cytosol] + Calomide [cytosol]
   Genes: UEA88526.1 or UEA88525.1 or UEA88527.1

50. TRANS-RXN-213.ce
   Oxalate [extracellular space] + Formate [cytosol] <-> Formate [extracellular space] + Oxalate [cytosol]
   Genes: UEA87059.1

51. H2Ot5
   H2O [cytosol] -> H2O [extracellular space]

52. ATP phosphohydrolase (ferric-ion-transporting), EC 3.6.3.30, 7.2.2.e
   fe3 [extracellular space] + H2O [cytosol] + ATP [cytosol] -> ADP [cytosol] + Phosphate [cytosol] + H+ [cytosol] + fe3 [cytosol]

53. O2 transport via diffusion
   O2 [extracellular space] <-> O2 [cytosol]

54. CO2 transporter via diffusion
   CO2 [extracellular space] <-> CO2 [cytosol]

55. Trimetaphosphate transport in via proton symport
   H+ [extracellular space] + Thiamine phosphate [extracellular space] -> H+ [cytosol] + Thiamine phosphate [cytosol]

56. Transport of 7,8-diaminononanoate, extracellular
   7-8-Diaminononanoate [cytosol] + H+ [cytosol] -> H+ [extracellular space] + 7-8-Diaminononanoate [extracellular space]

57. S-adenosylmethionine permease SAM3
   S-Adenosyl-L-methionine [extracellular space] + H+ [extracellular space] -> S-Adenosyl-L-methionine [cytosol] + H+ [cytosol]

58. Dephospho-CoA transporter
   2 H+ [extracellular space] + Dephospho-CoA [extracellular space] -> 2 H+ [cytosol] + Dephospho-CoA [cytosol]

59. Heme transport via ABC system
   H2O [cytosol] + ATP [cytosol] + Heme [extracellular space] -> ADP [cytosol] + Phosphate [cytosol] + Heme [cytosol] + H+ [cytosol]

60. manganese transport in via proton symport, EC 2.A.55.-.-
   Mn2+ [extracellular space] + H+ [extracellular space] -> Mn2+ [cytosol] + H+ [cytosol]

61. Transport of 8-amino-7-oxononanoate, extracellular
   H+ [extracellular space] + 8-Amino-7-oxononanoate [extracellular space] -> H+ [cytosol] + 8-Amino-7-oxononanoate [cytosol]

62. folate transport via proton simport
   H+ [extracellular space] + Folate [extracellular space] -> H+ [cytosol] + Folate [cytosol]

63. 1,2 diacylglycerol transport via flipping (periplasm to cytoplasm, n-C18:0)
   1,2-Diacyl-sn-glycerol dioctadecanoyl [extracellular space] -> 1,2-Diacyl-sn-glycerol dioctadecanoyl [cytosol]

64. L-cystine transport via ABC system, EC 3.A.1.3.-
   H2O [cytosol] + ATP [cytosol] + L-Cystine [extracellular space] -> ADP [cytosol] + Phosphate [cytosol] + H+ [cytosol] + L-Cystine [cytosol]

65. Reduced glutathione via ABC system (periplasm), EC 7.4.2.i
   H2O [cytosol] + ATP [cytosol] + GSH [extracellular space] -> ADP [cytosol] + Phosphate [cytosol] + GSH [cytosol] + H+ [cytosol]

66. TRANS-RXNBWI-115525
   H+ [cytosol] + fe3 [extracellular space] -> H+ [extracellular space] + fe3 [cytosol]

67. Copper transport via ABC system
   Cu2+ [extracellular space] + H2O [cytosol] + ATP [cytosol] -> Cu2+ [cytosol] + ADP [cytosol] + Phosphate [cytosol] + H+ [cytosol]
   Genes: UEA87612.1 or UEA87478.1 or UEA87793.1

68. Copper-transporting ATPase, EC 3.6.3.-, 3.6.3.4, 3.A.3.-.-
   H2O [cytosol] + ATP [cytosol] + Cu2+ [cytosol] -> ADP [cytosol] + Phosphate [cytosol] + Cu2+ [extracellular space] + H+ [cytosol]
   Genes: UEA87612.1 or UEA87478.1 or UEA87793.1

69. zinc transport via ABC system, EC 3.A.1.15.-, 7.2.2.s
   Zn2+ [extracellular space] + H2O [cytosol] + ATP [cytosol] -> Zn2+ [cytosol] + ADP [cytosol] + Phosphate [cytosol] + H+ [cytosol]
   Genes: UEA85928.1 or UEA87147.1 or UEA87148.1 or UEA85929.1 or UEA87194.1

70. ZN2t4
   Zn2+ [cytosol] + H+ [extracellular space] + K+ [extracellular space] <-> Zn2+ [extracellular space] + H+ [cytosol] + K+ [cytosol]
   Genes: UEA88750.1

71. chloride (Cl-1) transport via diffusion (extracellular to periplasm)
   Cl- [cytosol] <-> Cl- [extracellular space]
   Genes: UEA86743.1 or UEA86743.1

72. Chloride/proton antiport
   H+ [cytosol] + 2 Cl- [extracellular space] -> H+ [extracellular space] + 2 Cl- [cytosol]

73. magnesium transport in/out via permease (no H+), EC 1.A.35.-.-
   Mg [cytosol] <-> Mg [extracellular space]
   Genes: UEA85770.1

74. Mg2+-importing ATPase, EC 3.6.3.2, 7.2.2.m
   H2O [cytosol] + ATP [cytosol] + Mg [extracellular space] -> ADP [cytosol] + Phosphate [cytosol] + H+ [cytosol] + Mg [cytosol]

75. magnesium (Mg+2) transport in/out via proton antiport (periplasm)
   2 H+ [cytosol] + Mg [extracellular space] -> 2 H+ [extracellular space] + Mg [cytosol]

76. cytochrome-aa oxidase (2 protons translocated)
   cytochrome-aa-red [cytosol] + 0.5 O2 [cytosol] + 4 H+ [cytosol] -> cytochrome-aa-ox [cytosol] + H2O [cytosol] + 2 H+ [extracellular space]

77. cytochrome-aa reductase (menaquinol: 2 protons)
   Menaquinol 8 [cytosol] + cytochrome-aa-ox [cytosol] -> 2 H+ [extracellular space] + Menaquinone 8 [cytosol] + cytochrome-aa-red [cytosol]